Phosphonate and phosphinate metabolism in Intestinibacter bartlettii (metagenomic species pangenome msp_0621)
Subsystem of Gut microbiome atlas model msp_0621, a genome-scale metabolic model of Intestinibacter bartlettii (metagenomic species pangenome msp_0621). It holds 3 reactions.
The model file names no subsystems; reactions are grouped by the subsystem or pathway that their identifiers have in BiGG, VMH, KEGG or MetaCyc, so a group may be only a fragment of its pathway.

reaction | equation | compartment | EC | gene rule | PMID
CTP:choline-phosphate cytidylyltransferase | CTP + H+ + 2-Trimethylaminoethylphosphonate <=> PPi + CMP-2-trimethylaminoethylphosphonate | cytosol | 2.7.7.15 | - | -
(2-Aminoethyl)phosphonate:pyruvate aminotransferase | Pyruvate + Ciliatine <=> L-Alanine + Phosphonoacetaldehyde | cytosol | 2.6.1.37 | - | -
acetyl-CoA:demethylphosphinothricin N-acetyltransferase | Acetyl-CoA + Demethylphosphinothricin <=> CoA + N-Adpt | cytosol | 2.3.1.-, 2.3.1.183 | - | -